Phosphatidylinositol transfer protein alpha isoform (gene PITPNA, UniProt Q00169, HMDBP02524, locus 17p13.3); also called PI-TP-alpha, PtdIns transfer protein alpha, PtdInsTP alpha (part 5 of 10)

Organism: Homo sapiens

Associated metabolites:
PC(20:3(5Z,8Z,11Z)/20:4(5E,8Z,12Z,14Z)-OH(11R)); PC(20:3(5Z,8Z,11Z)/20:4(5Z,7E,11Z,14Z)-OH(9)); PC(20:3(5Z,8Z,11Z)/20:4(5Z,8Z,10E,14Z)-OH(12S)); PC(20:3(5Z,8Z,11Z)/20:4(5Z,8Z,11Z,13E)+=O(15)); PC(20:3(5Z,8Z,11Z)/20:4(5Z,8Z,11Z,13E)-OH(15S)); PC(20:3(5Z,8Z,11Z)/20:4(5Z,8Z,11Z,14Z)-OH(16R)); PC(20:3(5Z,8Z,11Z)/20:4(5Z,8Z,11Z,14Z)-OH(17)); PC(20:3(5Z,8Z,11Z)/20:4(5Z,8Z,11Z,14Z)-OH(18R)); PC(20:3(5Z,8Z,11Z)/20:4(5Z,8Z,11Z,14Z)-OH(19S)); PC(20:3(5Z,8Z,11Z)/20:4(5Z,8Z,11Z,14Z)-OH(20)); PC(20:3(5Z,8Z,11Z)/20:4(6E,8Z,11Z,13E)-2OH(5S,15S)); PC(20:3(5Z,8Z,11Z)/20:4(6E,8Z,11Z,14Z)+=O(5)); PC(20:3(5Z,8Z,11Z)/20:4(6E,8Z,11Z,14Z)-OH(5S)); PC(20:3(5Z,8Z,11Z)/20:4(6Z,8E,10E,14Z)-2OH(5S,12R)); PC(20:3(5Z,8Z,11Z)/20:4(7E,9E,11Z,13E)-3OH(5S,6R,15S)); PC(20:3(5Z,8Z,11Z)/20:4(8Z,11Z,14Z,17Z)-2OH(5S,6R)); PC(20:3(5Z,8Z,11Z)/20:5(5Z,8Z,10E,14Z,17Z)-OH(12)); PC(20:3(5Z,8Z,11Z)/20:5(5Z,8Z,11Z,14Z,16E)-OH(18)); PC(20:3(5Z,8Z,11Z)/20:5(5Z,8Z,11Z,14Z,16E)-OH(18R)); PC(20:3(5Z,8Z,11Z)/20:5(6E,8Z,11Z,14Z,17Z)-OH(5)); PC(20:3(5Z,8Z,11Z)/20:5(7Z,9Z,11E,13E,17Z)-3OH(5,6,15)); PC(20:3(5Z,8Z,11Z)/22:5(4Z,7Z,10Z,13Z,19Z)-O(16,17)); PC(20:3(5Z,8Z,11Z)/22:6(4Z,7Z,10Z,12E,16Z,19Z)-OH(14)); PC(20:3(5Z,8Z,11Z)/22:6(4Z,7Z,10Z,13E,15E,19Z)-OH(17)); PC(20:3(5Z,8Z,11Z)/22:6(4Z,7Z,11E,13Z,15E,19Z)-2OH(10S,17)); PC(20:3(5Z,8Z,11Z)/22:6(4Z,8Z,10Z,13Z,16Z,19Z)-OH(7)); PC(20:3(5Z,8Z,11Z)/22:6(5Z,7Z,10Z,13Z,16Z,19Z)-OH(4)); PC(20:3(5Z,8Z,11Z)/22:6(5Z,8E,10Z,13Z,15E,19Z)-2OH(7S, 17S)); PC(20:3(5Z,8Z,11Z)/5-iso PGF2VI); PC(20:3(5Z,8Z,11Z)/6 keto-PGF1alpha); PC(20:3(5Z,8Z,11Z)/LTE4); PC(20:3(5Z,8Z,11Z)/PGD1); PC(20:3(5Z,8Z,11Z)/PGD2); PC(20:3(5Z,8Z,11Z)/PGE1); PC(20:3(5Z,8Z,11Z)/PGE2); PC(20:3(5Z,8Z,11Z)/PGF1alpha); PC(20:3(5Z,8Z,11Z)/PGF2alpha); PC(20:3(5Z,8Z,11Z)/PGJ2); PC(20:3(5Z,8Z,11Z)/TXB2); PC(20:3(5Z,8Z,14Z)-O(11S,12R)/14:0); PC(20:3(5Z,8Z,14Z)-O(11S,12R)/14:1(9Z)); PC(20:3(5Z,8Z,14Z)-O(11S,12R)/15:0); PC(20:3(5Z,8Z,14Z)-O(11S,12R)/16:0); PC(20:3(5Z,8Z,14Z)-O(11S,12R)/16:1(9Z)); PC(20:3(5Z,8Z,14Z)-O(11S,12R)/17:0); PC(20:3(5Z,8Z,14Z)-O(11S,12R)/18:0); PC(20:3(5Z,8Z,14Z)-O(11S,12R)/18:1(11Z)); PC(20:3(5Z,8Z,14Z)-O(11S,12R)/18:1(9Z)); PC(20:3(5Z,8Z,14Z)-O(11S,12R)/18:2(9Z,12Z)); PC(20:3(5Z,8Z,14Z)-O(11S,12R)/18:3(6Z,9Z,12Z)); PC(20:3(5Z,8Z,14Z)-O(11S,12R)/18:3(9Z,12Z,15Z)); PC(20:3(5Z,8Z,14Z)-O(11S,12R)/18:4(6Z,9Z,12Z,15Z)); PC(20:3(5Z,8Z,14Z)-O(11S,12R)/20:0); PC(20:3(5Z,8Z,14Z)-O(11S,12R)/20:1(11Z)); PC(20:3(5Z,8Z,14Z)-O(11S,12R)/20:2(11Z,14Z)); PC(20:3(5Z,8Z,14Z)-O(11S,12R)/20:3(5Z,8Z,11Z)); PC(20:3(5Z,8Z,14Z)-O(11S,12R)/20:3(8Z,11Z,14Z)); PC(20:3(5Z,8Z,14Z)-O(11S,12R)/20:4(5Z,8Z,11Z,14Z)); PC(20:3(5Z,8Z,14Z)-O(11S,12R)/20:4(8Z,11Z,14Z,17Z)); PC(20:3(5Z,8Z,14Z)-O(11S,12R)/20:5(5Z,8Z,11Z,14Z,17Z)); PC(20:3(5Z,8Z,14Z)-O(11S,12R)/22:0); PC(20:3(5Z,8Z,14Z)-O(11S,12R)/22:1(13Z)); PC(20:3(5Z,8Z,14Z)-O(11S,12R)/22:2(13Z,16Z)); PC(20:3(5Z,8Z,14Z)-O(11S,12R)/22:3(10Z,13Z,16Z)); PC(20:3(5Z,8Z,14Z)-O(11S,12R)/22:4(7Z,10Z,13Z,16Z)); PC(20:3(5Z,8Z,14Z)-O(11S,12R)/22:5(4Z,7Z,10Z,13Z,16Z)); PC(20:3(5Z,8Z,14Z)-O(11S,12R)/22:5(7Z,10Z,13Z,16Z,19Z)); PC(20:3(5Z,8Z,14Z)-O(11S,12R)/22:6(4Z,7Z,10Z,13Z,16Z,19Z)); PC(20:3(5Z,8Z,14Z)-O(11S,12R)/24:0); PC(20:3(5Z,8Z,14Z)-O(11S,12R)/24:1(15Z)); PC(20:3(5Z,8Z,14Z)-O(11S,12R)/2:0); PC(20:3(5Z,8Z,14Z)-O(11S,12R)/DiMe(11,3)); PC(20:3(5Z,8Z,14Z)-O(11S,12R)/DiMe(11,5)); PC(20:3(5Z,8Z,14Z)-O(11S,12R)/DiMe(13,5)); PC(20:3(5Z,8Z,14Z)-O(11S,12R)/DiMe(9,3)); PC(20:3(5Z,8Z,14Z)-O(11S,12R)/DiMe(9,5)); PC(20:3(5Z,8Z,14Z)-O(11S,12R)/P-16:0); PC(20:3(5Z,8Z,14Z)-O(11S,12R)/P-18:0); PC(20:3(5Z,8Z,14Z)-O(11S,12R)/P-18:1(11Z)); PC(20:3(5Z,8Z,14Z)-O(11S,12R)/P-18:1(9Z)); PC(20:3(6,8,11)-OH(5)/14:0); PC(20:3(6,8,11)-OH(5)/14:1(9Z)); PC(20:3(6,8,11)-OH(5)/15:0); PC(20:3(6,8,11)-OH(5)/16:0); PC(20:3(6,8,11)-OH(5)/16:1(9Z)); PC(20:3(6,8,11)-OH(5)/17:0); PC(20:3(6,8,11)-OH(5)/18:0); PC(20:3(6,8,11)-OH(5)/18:1(11Z)); PC(20:3(6,8,11)-OH(5)/18:1(9Z)); PC(20:3(6,8,11)-OH(5)/18:2(9Z,12Z)); PC(20:3(6,8,11)-OH(5)/18:3(6Z,9Z,12Z)); PC(20:3(6,8,11)-OH(5)/18:3(9Z,12Z,15Z)); PC(20:3(6,8,11)-OH(5)/18:4(6Z,9Z,12Z,15Z)); PC(20:3(6,8,11)-OH(5)/20:0); PC(20:3(6,8,11)-OH(5)/20:1(11Z)); PC(20:3(6,8,11)-OH(5)/20:2(11Z,14Z)); PC(20:3(6,8,11)-OH(5)/20:3(5Z,8Z,11Z)); PC(20:3(6,8,11)-OH(5)/20:3(8Z,11Z,14Z)); PC(20:3(6,8,11)-OH(5)/20:4(5Z,8Z,11Z,14Z)); PC(20:3(6,8,11)-OH(5)/20:4(8Z,11Z,14Z,17Z)); PC(20:3(6,8,11)-OH(5)/20:5(5Z,8Z,11Z,14Z,17Z)); PC(20:3(6,8,11)-OH(5)/22:0); PC(20:3(6,8,11)-OH(5)/22:1(13Z)); PC(20:3(6,8,11)-OH(5)/22:2(13Z,16Z)); PC(20:3(6,8,11)-OH(5)/22:3(10Z,13Z,16Z)); PC(20:3(6,8,11)-OH(5)/22:4(7Z,10Z,13Z,16Z)); PC(20:3(6,8,11)-OH(5)/22:5(4Z,7Z,10Z,13Z,16Z)); PC(20:3(6,8,11)-OH(5)/22:5(7Z,10Z,13Z,16Z,19Z)); PC(20:3(6,8,11)-OH(5)/22:6(4Z,7Z,10Z,13Z,16Z,19Z)); PC(20:3(6,8,11)-OH(5)/24:0); PC(20:3(6,8,11)-OH(5)/24:1(15Z)); PC(20:3(6,8,11)-OH(5)/2:0); PC(20:3(6,8,11)-OH(5)/DiMe(11,3)); PC(20:3(6,8,11)-OH(5)/DiMe(11,5)); PC(20:3(6,8,11)-OH(5)/DiMe(13,5)); PC(20:3(6,8,11)-OH(5)/DiMe(9,3)); PC(20:3(6,8,11)-OH(5)/DiMe(9,5)); PC(20:3(6,8,11)-OH(5)/P-16:0); PC(20:3(6,8,11)-OH(5)/P-18:0); PC(20:3(6,8,11)-OH(5)/P-18:1(11Z)); PC(20:3(6,8,11)-OH(5)/P-18:1(9Z)); PC(20:3(8Z,11Z,14Z)-2OH(5,6)/14:0); PC(20:3(8Z,11Z,14Z)-2OH(5,6)/14:1(9Z)); PC(20:3(8Z,11Z,14Z)-2OH(5,6)/15:0); PC(20:3(8Z,11Z,14Z)-2OH(5,6)/16:0); PC(20:3(8Z,11Z,14Z)-2OH(5,6)/16:1(9Z)); PC(20:3(8Z,11Z,14Z)-2OH(5,6)/17:0); PC(20:3(8Z,11Z,14Z)-2OH(5,6)/18:0); PC(20:3(8Z,11Z,14Z)-2OH(5,6)/18:1(11Z)); PC(20:3(8Z,11Z,14Z)-2OH(5,6)/18:1(9Z)); PC(20:3(8Z,11Z,14Z)-2OH(5,6)/18:2(9Z,12Z)); PC(20:3(8Z,11Z,14Z)-2OH(5,6)/18:3(6Z,9Z,12Z)); PC(20:3(8Z,11Z,14Z)-2OH(5,6)/18:3(9Z,12Z,15Z)); PC(20:3(8Z,11Z,14Z)-2OH(5,6)/18:4(6Z,9Z,12Z,15Z)); PC(20:3(8Z,11Z,14Z)-2OH(5,6)/20:0); PC(20:3(8Z,11Z,14Z)-2OH(5,6)/20:1(11Z)); PC(20:3(8Z,11Z,14Z)-2OH(5,6)/20:2(11Z,14Z)); PC(20:3(8Z,11Z,14Z)-2OH(5,6)/20:3(5Z,8Z,11Z)); PC(20:3(8Z,11Z,14Z)-2OH(5,6)/20:3(8Z,11Z,14Z)); PC(20:3(8Z,11Z,14Z)-2OH(5,6)/20:4(5Z,8Z,11Z,14Z)); PC(20:3(8Z,11Z,14Z)-2OH(5,6)/20:4(8Z,11Z,14Z,17Z)); PC(20:3(8Z,11Z,14Z)-2OH(5,6)/20:5(5Z,8Z,11Z,14Z,17Z)); PC(20:3(8Z,11Z,14Z)-2OH(5,6)/22:0); PC(20:3(8Z,11Z,14Z)-2OH(5,6)/22:1(13Z)); PC(20:3(8Z,11Z,14Z)-2OH(5,6)/22:2(13Z,16Z)); PC(20:3(8Z,11Z,14Z)-2OH(5,6)/22:3(10Z,13Z,16Z)); PC(20:3(8Z,11Z,14Z)-2OH(5,6)/22:4(7Z,10Z,13Z,16Z)); PC(20:3(8Z,11Z,14Z)-2OH(5,6)/22:5(4Z,7Z,10Z,13Z,16Z)); PC(20:3(8Z,11Z,14Z)-2OH(5,6)/22:5(7Z,10Z,13Z,16Z,19Z)); PC(20:3(8Z,11Z,14Z)-2OH(5,6)/22:6(4Z,7Z,10Z,13Z,16Z,19Z)); PC(20:3(8Z,11Z,14Z)-2OH(5,6)/24:0); PC(20:3(8Z,11Z,14Z)-2OH(5,6)/24:1(15Z)); PC(20:3(8Z,11Z,14Z)-2OH(5,6)/2:0); PC(20:3(8Z,11Z,14Z)-2OH(5,6)/DiMe(11,3)); PC(20:3(8Z,11Z,14Z)-2OH(5,6)/DiMe(11,5)); PC(20:3(8Z,11Z,14Z)-2OH(5,6)/DiMe(13,5)); PC(20:3(8Z,11Z,14Z)-2OH(5,6)/DiMe(9,3)); PC(20:3(8Z,11Z,14Z)-2OH(5,6)/DiMe(9,5)); PC(20:3(8Z,11Z,14Z)-2OH(5,6)/P-16:0); PC(20:3(8Z,11Z,14Z)-2OH(5,6)/P-18:0); PC(20:3(8Z,11Z,14Z)-2OH(5,6)/P-18:1(11Z)); PC(20:3(8Z,11Z,14Z)-2OH(5,6)/P-18:1(9Z)); PC(20:3(8Z,11Z,14Z)-O(5,6)/14:0); PC(20:3(8Z,11Z,14Z)-O(5,6)/14:1(9Z)); PC(20:3(8Z,11Z,14Z)-O(5,6)/15:0); PC(20:3(8Z,11Z,14Z)-O(5,6)/16:0); PC(20:3(8Z,11Z,14Z)-O(5,6)/16:1(9Z)); PC(20:3(8Z,11Z,14Z)-O(5,6)/17:0); PC(20:3(8Z,11Z,14Z)-O(5,6)/18:0); PC(20:3(8Z,11Z,14Z)-O(5,6)/18:1(11Z)); PC(20:3(8Z,11Z,14Z)-O(5,6)/18:1(9Z)); PC(20:3(8Z,11Z,14Z)-O(5,6)/18:2(9Z,12Z)); PC(20:3(8Z,11Z,14Z)-O(5,6)/18:3(6Z,9Z,12Z)); PC(20:3(8Z,11Z,14Z)-O(5,6)/18:3(9Z,12Z,15Z)); PC(20:3(8Z,11Z,14Z)-O(5,6)/18:4(6Z,9Z,12Z,15Z)); PC(20:3(8Z,11Z,14Z)-O(5,6)/20:0); PC(20:3(8Z,11Z,14Z)-O(5,6)/20:1(11Z)); PC(20:3(8Z,11Z,14Z)-O(5,6)/20:2(11Z,14Z)); PC(20:3(8Z,11Z,14Z)-O(5,6)/20:3(5Z,8Z,11Z)); PC(20:3(8Z,11Z,14Z)-O(5,6)/20:3(8Z,11Z,14Z)); PC(20:3(8Z,11Z,14Z)-O(5,6)/20:4(5Z,8Z,11Z,14Z)); PC(20:3(8Z,11Z,14Z)-O(5,6)/20:4(8Z,11Z,14Z,17Z)); PC(20:3(8Z,11Z,14Z)-O(5,6)/20:5(5Z,8Z,11Z,14Z,17Z)); PC(20:3(8Z,11Z,14Z)-O(5,6)/22:0); PC(20:3(8Z,11Z,14Z)-O(5,6)/22:1(13Z)); PC(20:3(8Z,11Z,14Z)-O(5,6)/22:2(13Z,16Z)); PC(20:3(8Z,11Z,14Z)-O(5,6)/22:3(10Z,13Z,16Z)); PC(20:3(8Z,11Z,14Z)-O(5,6)/22:4(7Z,10Z,13Z,16Z)); PC(20:3(8Z,11Z,14Z)-O(5,6)/22:5(4Z,7Z,10Z,13Z,16Z)); PC(20:3(8Z,11Z,14Z)-O(5,6)/22:5(7Z,10Z,13Z,16Z,19Z)); PC(20:3(8Z,11Z,14Z)-O(5,6)/22:6(4Z,7Z,10Z,13Z,16Z,19Z)); PC(20:3(8Z,11Z,14Z)-O(5,6)/24:0); PC(20:3(8Z,11Z,14Z)-O(5,6)/24:1(15Z)); PC(20:3(8Z,11Z,14Z)-O(5,6)/2:0); PC(20:3(8Z,11Z,14Z)-O(5,6)/DiMe(11,3)); PC(20:3(8Z,11Z,14Z)-O(5,6)/DiMe(11,5)); PC(20:3(8Z,11Z,14Z)-O(5,6)/DiMe(13,5)); PC(20:3(8Z,11Z,14Z)-O(5,6)/DiMe(9,3)); PC(20:3(8Z,11Z,14Z)-O(5,6)/DiMe(9,5)); PC(20:3(8Z,11Z,14Z)-O(5,6)/P-16:0); PC(20:3(8Z,11Z,14Z)-O(5,6)/P-18:0); PC(20:3(8Z,11Z,14Z)-O(5,6)/P-18:1(11Z)); PC(20:3(8Z,11Z,14Z)-O(5,6)/P-18:1(9Z)); PC(20:3(8Z,11Z,14Z)/18:1(12Z)-2OH(9,10)); PC(20:3(8Z,11Z,14Z)/18:1(12Z)-O(9S,10R)); PC(20:3(8Z,11Z,14Z)/18:1(9Z)-O(12,13)); PC(20:3(8Z,11Z,14Z)/18:2(10E,12Z)+=O(9)); PC(20:3(8Z,11Z,14Z)/18:2(9Z,11E)+=O(13)); PC(20:3(8Z,11Z,14Z)/18:3(10,12,15)-OH(9)); PC(20:3(8Z,11Z,14Z)/18:3(9,11,15)-OH(13)); PC(20:3(8Z,11Z,14Z)/20:3(5Z,11Z,14Z)-O(8,9)); PC(20:3(8Z,11Z,14Z)/20:3(5Z,8Z,11Z)-O(14R,15S)); PC(20:3(8Z,11Z,14Z)/20:3(5Z,8Z,14Z)-O(11S,12R)); PC(20:3(8Z,11Z,14Z)/20:3(6,8,11)-OH(5)); PC(20:3(8Z,11Z,14Z)/20:3(8Z,11Z,14Z)-2OH(5,6)); PC(20:3(8Z,11Z,14Z)/20:3(8Z,11Z,14Z)-O(5,6)); PC(20:3(8Z,11Z,14Z)/20:4(5E,8Z,12Z,14Z)-OH(11R)); PC(20:3(8Z,11Z,14Z)/20:4(5Z,7E,11Z,14Z)-OH(9)); PC(20:3(8Z,11Z,14Z)/20:4(5Z,8Z,10E,14Z)-OH(12S)); PC(20:3(8Z,11Z,14Z)/20:4(5Z,8Z,11Z,13E)+=O(15)); PC(20:3(8Z,11Z,14Z)/20:4(5Z,8Z,11Z,13E)-OH(15S)); PC(20:3(8Z,11Z,14Z)/20:4(5Z,8Z,11Z,14Z)-OH(16R)); PC(20:3(8Z,11Z,14Z)/20:4(5Z,8Z,11Z,14Z)-OH(17)); PC(20:3(8Z,11Z,14Z)/20:4(5Z,8Z,11Z,14Z)-OH(18R)); PC(20:3(8Z,11Z,14Z)/20:4(5Z,8Z,11Z,14Z)-OH(19S)); PC(20:3(8Z,11Z,14Z)/20:4(5Z,8Z,11Z,14Z)-OH(20)); PC(20:3(8Z,11Z,14Z)/20:4(6E,8Z,11Z,13E)-2OH(5S,15S)); PC(20:3(8Z,11Z,14Z)/20:4(6E,8Z,11Z,14Z)+=O(5)); PC(20:3(8Z,11Z,14Z)/20:4(6E,8Z,11Z,14Z)-OH(5S)); PC(20:3(8Z,11Z,14Z)/20:4(6Z,8E,10E,14Z)-2OH(5S,12R)); PC(20:3(8Z,11Z,14Z)/20:4(7E,9E,11Z,13E)-3OH(5S,6R,15S)); PC(20:3(8Z,11Z,14Z)/20:4(8Z,11Z,14Z,17Z)-2OH(5S,6R)); PC(20:3(8Z,11Z,14Z)/20:5(5Z,8Z,10E,14Z,17Z)-OH(12)); PC(20:3(8Z,11Z,14Z)/20:5(5Z,8Z,11Z,14Z,16E)-OH(18)); PC(20:3(8Z,11Z,14Z)/20:5(5Z,8Z,11Z,14Z,16E)-OH(18R)); PC(20:3(8Z,11Z,14Z)/20:5(6E,8Z,11Z,14Z,17Z)-OH(5)); PC(20:3(8Z,11Z,14Z)/20:5(7Z,9Z,11E,13E,17Z)-3OH(5,6,15)); PC(20:3(8Z,11Z,14Z)/22:5(4Z,7Z,10Z,13Z,19Z)-O(16,17)); PC(20:3(8Z,11Z,14Z)/22:6(4Z,7Z,10Z,12E,16Z,19Z)-OH(14)); PC(20:3(8Z,11Z,14Z)/22:6(4Z,7Z,10Z,13E,15E,19Z)-OH(17)); PC(20:3(8Z,11Z,14Z)/22:6(4Z,7Z,11E,13Z,15E,19Z)-2OH(10S,17)); PC(20:3(8Z,11Z,14Z)/22:6(4Z,8Z,10Z,13Z,16Z,19Z)-OH(7)); PC(20:3(8Z,11Z,14Z)/22:6(5Z,7Z,10Z,13Z,16Z,19Z)-OH(4)); PC(20:3(8Z,11Z,14Z)/22:6(5Z,8E,10Z,13Z,15E,19Z)-2OH(7S, 17S)); PC(20:3(8Z,11Z,14Z)/5-iso PGF2VI); PC(20:3(8Z,11Z,14Z)/6 keto-PGF1alpha); PC(20:3(8Z,11Z,14Z)/LTE4); PC(20:3(8Z,11Z,14Z)/PGD1); PC(20:3(8Z,11Z,14Z)/PGD2); PC(20:3(8Z,11Z,14Z)/PGE1); PC(20:3(8Z,11Z,14Z)/PGE2); PC(20:3(8Z,11Z,14Z)/PGF1alpha); PC(20:3(8Z,11Z,14Z)/PGF2alpha); PC(20:3(8Z,11Z,14Z)/PGJ2); PC(20:3(8Z,11Z,14Z)/TXB2); PC(20:4(5E,8Z,12Z,14Z)-OH(11R)/14:0); PC(20:4(5E,8Z,12Z,14Z)-OH(11R)/14:1(9Z)); PC(20:4(5E,8Z,12Z,14Z)-OH(11R)/15:0); PC(20:4(5E,8Z,12Z,14Z)-OH(11R)/16:0); PC(20:4(5E,8Z,12Z,14Z)-OH(11R)/16:1(9Z)); PC(20:4(5E,8Z,12Z,14Z)-OH(11R)/17:0); PC(20:4(5E,8Z,12Z,14Z)-OH(11R)/18:0); PC(20:4(5E,8Z,12Z,14Z)-OH(11R)/18:1(11Z)); PC(20:4(5E,8Z,12Z,14Z)-OH(11R)/18:1(9Z)); PC(20:4(5E,8Z,12Z,14Z)-OH(11R)/18:2(9Z,12Z)); PC(20:4(5E,8Z,12Z,14Z)-OH(11R)/18:3(6Z,9Z,12Z)); PC(20:4(5E,8Z,12Z,14Z)-OH(11R)/18:3(9Z,12Z,15Z)); PC(20:4(5E,8Z,12Z,14Z)-OH(11R)/18:4(6Z,9Z,12Z,15Z)); PC(20:4(5E,8Z,12Z,14Z)-OH(11R)/20:0); PC(20:4(5E,8Z,12Z,14Z)-OH(11R)/20:1(11Z)); PC(20:4(5E,8Z,12Z,14Z)-OH(11R)/20:2(11Z,14Z)); PC(20:4(5E,8Z,12Z,14Z)-OH(11R)/20:3(5Z,8Z,11Z)); PC(20:4(5E,8Z,12Z,14Z)-OH(11R)/20:3(8Z,11Z,14Z)); PC(20:4(5E,8Z,12Z,14Z)-OH(11R)/20:4(5Z,8Z,11Z,14Z)); PC(20:4(5E,8Z,12Z,14Z)-OH(11R)/20:4(8Z,11Z,14Z,17Z)); PC(20:4(5E,8Z,12Z,14Z)-OH(11R)/20:5(5Z,8Z,11Z,14Z,17Z)); PC(20:4(5E,8Z,12Z,14Z)-OH(11R)/22:0); PC(20:4(5E,8Z,12Z,14Z)-OH(11R)/22:1(13Z)); PC(20:4(5E,8Z,12Z,14Z)-OH(11R)/22:2(13Z,16Z)); PC(20:4(5E,8Z,12Z,14Z)-OH(11R)/22:3(10Z,13Z,16Z)); PC(20:4(5E,8Z,12Z,14Z)-OH(11R)/22:4(7Z,10Z,13Z,16Z)); PC(20:4(5E,8Z,12Z,14Z)-OH(11R)/22:5(4Z,7Z,10Z,13Z,16Z)); PC(20:4(5E,8Z,12Z,14Z)-OH(11R)/22:5(7Z,10Z,13Z,16Z,19Z)); PC(20:4(5E,8Z,12Z,14Z)-OH(11R)/22:6(4Z,7Z,10Z,13Z,16Z,19Z)); PC(20:4(5E,8Z,12Z,14Z)-OH(11R)/24:0); PC(20:4(5E,8Z,12Z,14Z)-OH(11R)/24:1(15Z)); PC(20:4(5E,8Z,12Z,14Z)-OH(11R)/2:0); PC(20:4(5E,8Z,12Z,14Z)-OH(11R)/DiMe(11,3)); PC(20:4(5E,8Z,12Z,14Z)-OH(11R)/DiMe(11,5)); PC(20:4(5E,8Z,12Z,14Z)-OH(11R)/DiMe(13,5)); PC(20:4(5E,8Z,12Z,14Z)-OH(11R)/DiMe(9,3)); PC(20:4(5E,8Z,12Z,14Z)-OH(11R)/DiMe(9,5)); PC(20:4(5E,8Z,12Z,14Z)-OH(11R)/P-16:0); PC(20:4(5E,8Z,12Z,14Z)-OH(11R)/P-18:0); PC(20:4(5E,8Z,12Z,14Z)-OH(11R)/P-18:1(11Z)); PC(20:4(5E,8Z,12Z,14Z)-OH(11R)/P-18:1(9Z)); PC(20:4(5Z,7E,11Z,14Z)-OH(9)/14:0); PC(20:4(5Z,7E,11Z,14Z)-OH(9)/14:1(9Z)); PC(20:4(5Z,7E,11Z,14Z)-OH(9)/15:0); PC(20:4(5Z,7E,11Z,14Z)-OH(9)/16:0); PC(20:4(5Z,7E,11Z,14Z)-OH(9)/16:1(9Z)); PC(20:4(5Z,7E,11Z,14Z)-OH(9)/17:0); PC(20:4(5Z,7E,11Z,14Z)-OH(9)/18:0); PC(20:4(5Z,7E,11Z,14Z)-OH(9)/18:1(11Z)); PC(20:4(5Z,7E,11Z,14Z)-OH(9)/18:1(9Z)); PC(20:4(5Z,7E,11Z,14Z)-OH(9)/18:2(9Z,12Z)); PC(20:4(5Z,7E,11Z,14Z)-OH(9)/18:3(6Z,9Z,12Z)); PC(20:4(5Z,7E,11Z,14Z)-OH(9)/18:3(9Z,12Z,15Z)); PC(20:4(5Z,7E,11Z,14Z)-OH(9)/18:4(6Z,9Z,12Z,15Z)); PC(20:4(5Z,7E,11Z,14Z)-OH(9)/20:0); PC(20:4(5Z,7E,11Z,14Z)-OH(9)/20:1(11Z)); PC(20:4(5Z,7E,11Z,14Z)-OH(9)/20:2(11Z,14Z)); PC(20:4(5Z,7E,11Z,14Z)-OH(9)/20:3(5Z,8Z,11Z)); PC(20:4(5Z,7E,11Z,14Z)-OH(9)/20:3(8Z,11Z,14Z)); PC(20:4(5Z,7E,11Z,14Z)-OH(9)/20:4(5Z,8Z,11Z,14Z)); PC(20:4(5Z,7E,11Z,14Z)-OH(9)/20:4(8Z,11Z,14Z,17Z)); PC(20:4(5Z,7E,11Z,14Z)-OH(9)/20:5(5Z,8Z,11Z,14Z,17Z)); PC(20:4(5Z,7E,11Z,14Z)-OH(9)/22:0); PC(20:4(5Z,7E,11Z,14Z)-OH(9)/22:1(13Z)); PC(20:4(5Z,7E,11Z,14Z)-OH(9)/22:2(13Z,16Z)); PC(20:4(5Z,7E,11Z,14Z)-OH(9)/22:3(10Z,13Z,16Z)); PC(20:4(5Z,7E,11Z,14Z)-OH(9)/22:4(7Z,10Z,13Z,16Z)); PC(20:4(5Z,7E,11Z,14Z)-OH(9)/22:5(4Z,7Z,10Z,13Z,16Z)); PC(20:4(5Z,7E,11Z,14Z)-OH(9)/22:5(7Z,10Z,13Z,16Z,19Z)); PC(20:4(5Z,7E,11Z,14Z)-OH(9)/22:6(4Z,7Z,10Z,13Z,16Z,19Z)); PC(20:4(5Z,7E,11Z,14Z)-OH(9)/24:0); PC(20:4(5Z,7E,11Z,14Z)-OH(9)/24:1(15Z)); PC(20:4(5Z,7E,11Z,14Z)-OH(9)/2:0); PC(20:4(5Z,7E,11Z,14Z)-OH(9)/DiMe(11,3)); PC(20:4(5Z,7E,11Z,14Z)-OH(9)/DiMe(11,5)); PC(20:4(5Z,7E,11Z,14Z)-OH(9)/DiMe(13,5)); PC(20:4(5Z,7E,11Z,14Z)-OH(9)/DiMe(9,3)); PC(20:4(5Z,7E,11Z,14Z)-OH(9)/DiMe(9,5)); PC(20:4(5Z,7E,11Z,14Z)-OH(9)/P-16:0); PC(20:4(5Z,7E,11Z,14Z)-OH(9)/P-18:0); PC(20:4(5Z,7E,11Z,14Z)-OH(9)/P-18:1(11Z)); PC(20:4(5Z,7E,11Z,14Z)-OH(9)/P-18:1(9Z)); PC(20:4(5Z,8Z,10E,14Z)-OH(12S)/14:0); PC(20:4(5Z,8Z,10E,14Z)-OH(12S)/14:1(9Z)); PC(20:4(5Z,8Z,10E,14Z)-OH(12S)/15:0); PC(20:4(5Z,8Z,10E,14Z)-OH(12S)/16:0); PC(20:4(5Z,8Z,10E,14Z)-OH(12S)/16:1(9Z)); PC(20:4(5Z,8Z,10E,14Z)-OH(12S)/17:0); PC(20:4(5Z,8Z,10E,14Z)-OH(12S)/18:0); PC(20:4(5Z,8Z,10E,14Z)-OH(12S)/18:1(11Z)); PC(20:4(5Z,8Z,10E,14Z)-OH(12S)/18:1(9Z)); PC(20:4(5Z,8Z,10E,14Z)-OH(12S)/18:2(9Z,12Z)); PC(20:4(5Z,8Z,10E,14Z)-OH(12S)/18:3(6Z,9Z,12Z)); PC(20:4(5Z,8Z,10E,14Z)-OH(12S)/18:3(9Z,12Z,15Z)); PC(20:4(5Z,8Z,10E,14Z)-OH(12S)/18:4(6Z,9Z,12Z,15Z)); PC(20:4(5Z,8Z,10E,14Z)-OH(12S)/20:0); PC(20:4(5Z,8Z,10E,14Z)-OH(12S)/20:1(11Z)); PC(20:4(5Z,8Z,10E,14Z)-OH(12S)/20:2(11Z,14Z)); PC(20:4(5Z,8Z,10E,14Z)-OH(12S)/20:3(5Z,8Z,11Z)); PC(20:4(5Z,8Z,10E,14Z)-OH(12S)/20:3(8Z,11Z,14Z)); PC(20:4(5Z,8Z,10E,14Z)-OH(12S)/20:4(5Z,8Z,11Z,14Z)); PC(20:4(5Z,8Z,10E,14Z)-OH(12S)/20:4(8Z,11Z,14Z,17Z)); PC(20:4(5Z,8Z,10E,14Z)-OH(12S)/20:5(5Z,8Z,11Z,14Z,17Z)); PC(20:4(5Z,8Z,10E,14Z)-OH(12S)/22:0); PC(20:4(5Z,8Z,10E,14Z)-OH(12S)/22:1(13Z)); PC(20:4(5Z,8Z,10E,14Z)-OH(12S)/22:2(13Z,16Z)); PC(20:4(5Z,8Z,10E,14Z)-OH(12S)/22:3(10Z,13Z,16Z)); PC(20:4(5Z,8Z,10E,14Z)-OH(12S)/22:4(7Z,10Z,13Z,16Z)); PC(20:4(5Z,8Z,10E,14Z)-OH(12S)/22:5(4Z,7Z,10Z,13Z,16Z)); PC(20:4(5Z,8Z,10E,14Z)-OH(12S)/22:5(7Z,10Z,13Z,16Z,19Z)); PC(20:4(5Z,8Z,10E,14Z)-OH(12S)/22:6(4Z,7Z,10Z,13Z,16Z,19Z)); PC(20:4(5Z,8Z,10E,14Z)-OH(12S)/24:0); PC(20:4(5Z,8Z,10E,14Z)-OH(12S)/24:1(15Z)); PC(20:4(5Z,8Z,10E,14Z)-OH(12S)/2:0); PC(20:4(5Z,8Z,10E,14Z)-OH(12S)/DiMe(11,3)); PC(20:4(5Z,8Z,10E,14Z)-OH(12S)/DiMe(11,5)); PC(20:4(5Z,8Z,10E,14Z)-OH(12S)/DiMe(13,5)); PC(20:4(5Z,8Z,10E,14Z)-OH(12S)/DiMe(9,3)); PC(20:4(5Z,8Z,10E,14Z)-OH(12S)/DiMe(9,5)); PC(20:4(5Z,8Z,10E,14Z)-OH(12S)/P-16:0); PC(20:4(5Z,8Z,10E,14Z)-OH(12S)/P-18:0); PC(20:4(5Z,8Z,10E,14Z)-OH(12S)/P-18:1(11Z)); PC(20:4(5Z,8Z,10E,14Z)-OH(12S)/P-18:1(9Z)); PC(20:4(5Z,8Z,11Z,13E)+=O(15)/14:0); PC(20:4(5Z,8Z,11Z,13E)+=O(15)/14:1(9Z)); PC(20:4(5Z,8Z,11Z,13E)+=O(15)/15:0); PC(20:4(5Z,8Z,11Z,13E)+=O(15)/16:0); PC(20:4(5Z,8Z,11Z,13E)+=O(15)/16:1(9Z)); PC(20:4(5Z,8Z,11Z,13E)+=O(15)/17:0); PC(20:4(5Z,8Z,11Z,13E)+=O(15)/18:0); PC(20:4(5Z,8Z,11Z,13E)+=O(15)/18:1(11Z)); PC(20:4(5Z,8Z,11Z,13E)+=O(15)/18:1(9Z)); PC(20:4(5Z,8Z,11Z,13E)+=O(15)/18:2(9Z,12Z)); PC(20:4(5Z,8Z,11Z,13E)+=O(15)/18:3(6Z,9Z,12Z)); PC(20:4(5Z,8Z,11Z,13E)+=O(15)/18:3(9Z,12Z,15Z)); PC(20:4(5Z,8Z,11Z,13E)+=O(15)/18:4(6Z,9Z,12Z,15Z)); PC(20:4(5Z,8Z,11Z,13E)+=O(15)/20:0); PC(20:4(5Z,8Z,11Z,13E)+=O(15)/20:1(11Z)); PC(20:4(5Z,8Z,11Z,13E)+=O(15)/20:2(11Z,14Z)); PC(20:4(5Z,8Z,11Z,13E)+=O(15)/20:3(5Z,8Z,11Z)); PC(20:4(5Z,8Z,11Z,13E)+=O(15)/20:3(8Z,11Z,14Z)); PC(20:4(5Z,8Z,11Z,13E)+=O(15)/20:4(5Z,8Z,11Z,14Z)); PC(20:4(5Z,8Z,11Z,13E)+=O(15)/20:4(8Z,11Z,14Z,17Z)); PC(20:4(5Z,8Z,11Z,13E)+=O(15)/20:5(5Z,8Z,11Z,14Z,17Z)); PC(20:4(5Z,8Z,11Z,13E)+=O(15)/22:0); PC(20:4(5Z,8Z,11Z,13E)+=O(15)/22:1(13Z)); PC(20:4(5Z,8Z,11Z,13E)+=O(15)/22:2(13Z,16Z)); PC(20:4(5Z,8Z,11Z,13E)+=O(15)/22:4(7Z,10Z,13Z,16Z)); PC(20:4(5Z,8Z,11Z,13E)+=O(15)/22:5(4Z,7Z,10Z,13Z,16Z)); PC(20:4(5Z,8Z,11Z,13E)+=O(15)/22:5(7Z,10Z,13Z,16Z,19Z)); PC(20:4(5Z,8Z,11Z,13E)+=O(15)/22:6(4Z,7Z,10Z,13Z,16Z,19Z)); PC(20:4(5Z,8Z,11Z,13E)+=O(15)/24:0); PC(20:4(5Z,8Z,11Z,13E)+=O(15)/24:1(15Z)); PC(20:4(5Z,8Z,11Z,13E)+=O(15)/2:0); PC(20:4(5Z,8Z,11Z,13E)+=O(15)/DiMe(11,3)); PC(20:4(5Z,8Z,11Z,13E)+=O(15)/DiMe(11,5)); PC(20:4(5Z,8Z,11Z,13E)+=O(15)/DiMe(13,5)); PC(20:4(5Z,8Z,11Z,13E)+=O(15)/DiMe(9,3)); PC(20:4(5Z,8Z,11Z,13E)+=O(15)/DiMe(9,5)); PC(20:4(5Z,8Z,11Z,13E)+=O(15)/P-16:0); PC(20:4(5Z,8Z,11Z,13E)+=O(15)/P-18:0); PC(20:4(5Z,8Z,11Z,13E)+=O(15)/P-18:1(11Z)); PC(20:4(5Z,8Z,11Z,13E)+=O(15)/P-18:1(9Z)); PC(20:4(5Z,8Z,11Z,13E)-OH(15S)/14:0); PC(20:4(5Z,8Z,11Z,13E)-OH(15S)/14:1(9Z)); PC(20:4(5Z,8Z,11Z,13E)-OH(15S)/15:0); PC(20:4(5Z,8Z,11Z,13E)-OH(15S)/16:0); PC(20:4(5Z,8Z,11Z,13E)-OH(15S)/16:1(9Z)); PC(20:4(5Z,8Z,11Z,13E)-OH(15S)/17:0); PC(20:4(5Z,8Z,11Z,13E)-OH(15S)/18:0); PC(20:4(5Z,8Z,11Z,13E)-OH(15S)/18:1(11Z)); PC(20:4(5Z,8Z,11Z,13E)-OH(15S)/18:1(9Z)); PC(20:4(5Z,8Z,11Z,13E)-OH(15S)/18:2(9Z,12Z)); PC(20:4(5Z,8Z,11Z,13E)-OH(15S)/18:3(6Z,9Z,12Z)); PC(20:4(5Z,8Z,11Z,13E)-OH(15S)/18:3(9Z,12Z,15Z)); PC(20:4(5Z,8Z,11Z,13E)-OH(15S)/18:4(6Z,9Z,12Z,15Z)); PC(20:4(5Z,8Z,11Z,13E)-OH(15S)/20:0); PC(20:4(5Z,8Z,11Z,13E)-OH(15S)/20:1(11Z)); PC(20:4(5Z,8Z,11Z,13E)-OH(15S)/20:2(11Z,14Z)); PC(20:4(5Z,8Z,11Z,13E)-OH(15S)/20:3(5Z,8Z,11Z)); PC(20:4(5Z,8Z,11Z,13E)-OH(15S)/20:3(8Z,11Z,14Z)); PC(20:4(5Z,8Z,11Z,13E)-OH(15S)/20:4(5Z,8Z,11Z,14Z)); PC(20:4(5Z,8Z,11Z,13E)-OH(15S)/20:4(8Z,11Z,14Z,17Z)); PC(20:4(5Z,8Z,11Z,13E)-OH(15S)/20:5(5Z,8Z,11Z,14Z,17Z)); PC(20:4(5Z,8Z,11Z,13E)-OH(15S)/22:0); PC(20:4(5Z,8Z,11Z,13E)-OH(15S)/22:1(13Z)); PC(20:4(5Z,8Z,11Z,13E)-OH(15S)/22:2(13Z,16Z)); PC(20:4(5Z,8Z,11Z,13E)-OH(15S)/22:3(10Z,13Z,16Z)); PC(20:4(5Z,8Z,11Z,13E)-OH(15S)/22:4(7Z,10Z,13Z,16Z)); PC(20:4(5Z,8Z,11Z,13E)-OH(15S)/22:5(4Z,7Z,10Z,13Z,16Z)); PC(20:4(5Z,8Z,11Z,13E)-OH(15S)/22:5(7Z,10Z,13Z,16Z,19Z)); PC(20:4(5Z,8Z,11Z,13E)-OH(15S)/22:6(4Z,7Z,10Z,13Z,16Z,19Z)); PC(20:4(5Z,8Z,11Z,13E)-OH(15S)/24:0); PC(20:4(5Z,8Z,11Z,13E)-OH(15S)/24:1(15Z)); PC(20:4(5Z,8Z,11Z,13E)-OH(15S)/2:0); PC(20:4(5Z,8Z,11Z,13E)-OH(15S)/DiMe(11,3)); PC(20:4(5Z,8Z,11Z,13E)-OH(15S)/DiMe(11,5)); PC(20:4(5Z,8Z,11Z,13E)-OH(15S)/DiMe(13,5)); PC(20:4(5Z,8Z,11Z,13E)-OH(15S)/DiMe(9,3)); PC(20:4(5Z,8Z,11Z,13E)-OH(15S)/DiMe(9,5)); PC(20:4(5Z,8Z,11Z,13E)-OH(15S)/P-16:0); PC(20:4(5Z,8Z,11Z,13E)-OH(15S)/P-18:0); PC(20:4(5Z,8Z,11Z,13E)-OH(15S)/P-18:1(11Z)); PC(20:4(5Z,8Z,11Z,13E)-OH(15S)/P-18:1(9Z)); PC(20:4(5Z,8Z,11Z,14Z)-OH(16R)/14:0); PC(20:4(5Z,8Z,11Z,14Z)-OH(16R)/14:1(9Z)); PC(20:4(5Z,8Z,11Z,14Z)-OH(16R)/15:0); PC(20:4(5Z,8Z,11Z,14Z)-OH(16R)/16:0); PC(20:4(5Z,8Z,11Z,14Z)-OH(16R)/16:1(9Z)); PC(20:4(5Z,8Z,11Z,14Z)-OH(16R)/17:0); PC(20:4(5Z,8Z,11Z,14Z)-OH(16R)/18:0); PC(20:4(5Z,8Z,11Z,14Z)-OH(16R)/18:1(11Z)); PC(20:4(5Z,8Z,11Z,14Z)-OH(16R)/18:1(9Z)); PC(20:4(5Z,8Z,11Z,14Z)-OH(16R)/18:2(9Z,12Z)); PC(20:4(5Z,8Z,11Z,14Z)-OH(16R)/18:3(6Z,9Z,12Z)); PC(20:4(5Z,8Z,11Z,14Z)-OH(16R)/18:3(9Z,12Z,15Z)); PC(20:4(5Z,8Z,11Z,14Z)-OH(16R)/18:4(6Z,9Z,12Z,15Z)); PC(20:4(5Z,8Z,11Z,14Z)-OH(16R)/20:0); PC(20:4(5Z,8Z,11Z,14Z)-OH(16R)/20:1(11Z)); PC(20:4(5Z,8Z,11Z,14Z)-OH(16R)/20:2(11Z,14Z)); PC(20:4(5Z,8Z,11Z,14Z)-OH(16R)/20:3(5Z,8Z,11Z)); PC(20:4(5Z,8Z,11Z,14Z)-OH(16R)/20:3(8Z,11Z,14Z)); PC(20:4(5Z,8Z,11Z,14Z)-OH(16R)/20:4(5Z,8Z,11Z,14Z)); PC(20:4(5Z,8Z,11Z,14Z)-OH(16R)/20:4(8Z,11Z,14Z,17Z)); PC(20:4(5Z,8Z,11Z,14Z)-OH(16R)/20:5(5Z,8Z,11Z,14Z,17Z)); PC(20:4(5Z,8Z,11Z,14Z)-OH(16R)/22:0); PC(20:4(5Z,8Z,11Z,14Z)-OH(16R)/22:1(13Z)); PC(20:4(5Z,8Z,11Z,14Z)-OH(16R)/22:2(13Z,16Z)); PC(20:4(5Z,8Z,11Z,14Z)-OH(16R)/22:3(10Z,13Z,16Z)); PC(20:4(5Z,8Z,11Z,14Z)-OH(16R)/22:4(7Z,10Z,13Z,16Z)); PC(20:4(5Z,8Z,11Z,14Z)-OH(16R)/22:5(4Z,7Z,10Z,13Z,16Z)); PC(20:4(5Z,8Z,11Z,14Z)-OH(16R)/22:5(7Z,10Z,13Z,16Z,19Z)); PC(20:4(5Z,8Z,11Z,14Z)-OH(16R)/22:6(4Z,7Z,10Z,13Z,16Z,19Z)); PC(20:4(5Z,8Z,11Z,14Z)-OH(16R)/24:0); PC(20:4(5Z,8Z,11Z,14Z)-OH(16R)/24:1(15Z)); PC(20:4(5Z,8Z,11Z,14Z)-OH(16R)/2:0); PC(20:4(5Z,8Z,11Z,14Z)-OH(16R)/DiMe(11,3)); PC(20:4(5Z,8Z,11Z,14Z)-OH(16R)/DiMe(11,5)); PC(20:4(5Z,8Z,11Z,14Z)-OH(16R)/DiMe(13,5)); PC(20:4(5Z,8Z,11Z,14Z)-OH(16R)/DiMe(9,3)); PC(20:4(5Z,8Z,11Z,14Z)-OH(16R)/DiMe(9,5)); PC(20:4(5Z,8Z,11Z,14Z)-OH(16R)/P-16:0); PC(20:4(5Z,8Z,11Z,14Z)-OH(16R)/P-18:0); PC(20:4(5Z,8Z,11Z,14Z)-OH(16R)/P-18:1(11Z)); PC(20:4(5Z,8Z,11Z,14Z)-OH(16R)/P-18:1(9Z)); PC(20:4(5Z,8Z,11Z,14Z)-OH(17)/14:0); PC(20:4(5Z,8Z,11Z,14Z)-OH(17)/14:1(9Z)); PC(20:4(5Z,8Z,11Z,14Z)-OH(17)/15:0); PC(20:4(5Z,8Z,11Z,14Z)-OH(17)/16:0); PC(20:4(5Z,8Z,11Z,14Z)-OH(17)/16:1(9Z)); PC(20:4(5Z,8Z,11Z,14Z)-OH(17)/17:0); PC(20:4(5Z,8Z,11Z,14Z)-OH(17)/18:0); PC(20:4(5Z,8Z,11Z,14Z)-OH(17)/18:1(11Z)); PC(20:4(5Z,8Z,11Z,14Z)-OH(17)/18:1(9Z)); PC(20:4(5Z,8Z,11Z,14Z)-OH(17)/18:2(9Z,12Z)); PC(20:4(5Z,8Z,11Z,14Z)-OH(17)/18:3(6Z,9Z,12Z)); PC(20:4(5Z,8Z,11Z,14Z)-OH(17)/18:3(9Z,12Z,15Z)); PC(20:4(5Z,8Z,11Z,14Z)-OH(17)/18:4(6Z,9Z,12Z,15Z)); PC(20:4(5Z,8Z,11Z,14Z)-OH(17)/20:0); PC(20:4(5Z,8Z,11Z,14Z)-OH(17)/20:1(11Z)); PC(20:4(5Z,8Z,11Z,14Z)-OH(17)/20:2(11Z,14Z)); PC(20:4(5Z,8Z,11Z,14Z)-OH(17)/20:3(5Z,8Z,11Z)); PC(20:4(5Z,8Z,11Z,14Z)-OH(17)/20:3(8Z,11Z,14Z)); PC(20:4(5Z,8Z,11Z,14Z)-OH(17)/20:4(5Z,8Z,11Z,14Z)); PC(20:4(5Z,8Z,11Z,14Z)-OH(17)/20:4(8Z,11Z,14Z,17Z))